Path2Models BMID000000140400: One carbon pool by folate
Organism: Eubacterium limosum (strain KIST612)
24 reactions and 30 genes.
The model assigns no subsystems; reactions are grouped by the KEGG pathway of their KEGG reaction, so a group may be only a fragment of its pathway. Arrows are two-way because the pipeline did not curate directions.

1. 5,10-methylenetetrahydrofolate,NADPH:dUMP C-methyltransferase (MNXR16754_i), EC 2.1.1.148
   H(+) + (6R)-5,10-methylenetetrahydrofolate + dUMP + NADPH ⇌ dTMP + NADP(+) + (6S)-5,6,7,8-tetrahydrofolate  (intracellular)
   Genes: ELI_3381

2. 5,10-Methylenetetrahydrofolate:dUMP C-methyltransferase (MNXR5095_i), EC 2.1.1.45
   (6R)-5,10-methylenetetrahydrofolate + dUMP ⇌ dTMP + dihydrofolate(2-)  (intracellular)

3. 5,6,7,8-tetrahydrofolate:NADP+ oxidoreductase (MNXR1561_i), EC 1.5.1.3
   H(+) + dihydrofolate(2-) + NADPH ⇌ NADP(+) + (6S)-5,6,7,8-tetrahydrofolate  (intracellular)

4. 5-methyltetrahydrofolate:NADP+ oxidoreductase (MNXR3645_i), EC 1.5.1.20, 1.7.99.5
   H(+) + (6R)-5,10-methylenetetrahydrofolate + NADPH ⇌ 5-methyltetrahydrofolate(2-) + NADP(+)  (intracellular)
   Genes: ELI_2371

5. 5-Methyltetrahydrofolate:L-homocysteine S-methyltransferase (MNXR3495_i), EC 2.1.1.13, 2.1.1.14
   L-methionine zwitterion + (6S)-5,6,7,8-tetrahydrofolate ⇌ homocysteine zwitterion + 5-methyltetrahydrofolate(2-)  (intracellular)
   Genes: ELI_0371 or ELI_2005 or ELI_3641 or ELI_3713 or MetaCyc_GH0C_2000_MONOMER or MetaCyc_GH0C_3735_MONOMER or MetaCyc_GH0C_3743_MONOMER or MetaCyc_GH0C_3745_MONOMER

6. 5-methyltetrahydrofolate:NAD+ oxidoreductase (MNXR3644_i), EC 1.5.1.20
   H(+) + NADH(2-) + (6R)-5,10-methylenetetrahydrofolate ⇌ 5-methyltetrahydrofolate(2-) + NAD(+)  (intracellular)
   Genes: ELI_2371 or MetaCyc_GH0C_375_MONOMER or MetaCyc_GH0C_2367_MONOMER

7. 5-methyltetrahydrofolate:ferredoxin oxidoreductase (MNXR8683_i), EC 1.5.7.1
   2 H(+) + 2 reduced ferredoxin + (6R)-5,10-methylenetetrahydrofolate ⇌ 2 oxidized ferredoxin + 5-methyltetrahydrofolate(2-)  (intracellular)
   Genes: ELI_2371 or MetaCyc_GH0C_375_MONOMER

8. Trimethylsulfonium:tetrahydrofolate N-methyltransferase (MNXR15078_i), EC 2.1.1.19
   H(+) + 5-methyltetrahydrofolate(2-) + dimethyl sulfide ⇌ trimethylsulfonium + (6S)-5,6,7,8-tetrahydrofolate  (intracellular)

9. 10-Formyltetrahydrofolate:5'-phosphoribosylglycinamide formyltransferase (MNXR2551_i), EC 2.1.2.2
   H(+) + N(2)-formyl-N(1)-(5-phospho-D-ribosyl)glycinamide(2-) + (6S)-5,6,7,8-tetrahydrofolate ⇌ 10-formyltetrahydrofolate(2-) + N(1)-(5-phospho-D-ribosyl)glycinamide(1-)  (intracellular)
   Genes: ELI_1203 or ELI_0372 or ELI_1204 or ELI_1714

10. 10-Formyltetrahydrofolate:5'-phosphoribosyl-5-amino-4-imidazolecarboxamide formyltransferase (MNXR588_i), EC 2.1.2.3
   10-formyltetrahydrofolate(2-) + 5-amino-1-(5-phospho-D-ribosyl)imidazole-4-carboxamide(2-) ⇌ 5-formamido-1-(5-phospho-D-ribosyl)imidazole-4-carboxamide(2-) + (6S)-5,6,7,8-tetrahydrofolate  (intracellular)
   Genes: ELI_1204 or ELI_1714 or ELI_0372 or ELI_1203 or MetaCyc_GH0C_1202_MONOMER

11. 5,10-Methylenetetrahydrofolate:glycine hydroxymethyltransferase (MNXR2619_i), EC 2.1.2.1
   (6R)-5,10-methylenetetrahydrofolate + H2O + glycine ⇌ L-serine + (6S)-5,6,7,8-tetrahydrofolate  (intracellular)
   Genes: ELI_0878 or ELI_3291 or ELI_0269 or MetaCyc_GH0C_876_MONOMER or MetaCyc_GH0C_2163_MONOMER or MetaCyc_GH0C_3356_MONOMER

12. S-aminomethyldihydrolipoylprotein:(6S)-tetrahydrofolate aminomethyltransferase (ammonia-forming) (MNXR55550_i), EC 2.1.2.10
   NH4(+) + dihydrolipoylprotein + (6R)-5,10-methylenetetrahydrofolate ⇌ (6S)-5,6,7,8-tetrahydrofolate + S(8)-aminomethyldihydrolipoylprotein  (intracellular)
   Genes: ELI_0269 or ELI_0878 or ELI_3291

13. R04326 (MNXR15637_i), EC 2.1.2.2
   H2O + N(1)-(5-phospho-D-ribosyl)glycinamide(1-) + (6R)-5,10-methenyltetrahydrofolate ⇌ 2 H(+) + N(2)-formyl-N(1)-(5-phospho-D-ribosyl)glycinamide(2-) + (6S)-5,6,7,8-tetrahydrofolate  (intracellular)
   Genes: ELI_1203

14. 10-Formyltetrahydrofolate:L-methionyl-tRNA N-formyltransferase (MNXR55425_i), EC 2.1.2.9
   (6S)-5,6,7,8-tetrahydrofolate + N-formylmethionyl-tRNA(fMet) ⇌ 10-formyltetrahydrofolate(2-) + Met-tRNA(Met)  (intracellular)
   Genes: ELI_3328

15. 5,10-Methenyltetrahydrofolate 5-hydrolase (decyclizing) (MNXR3641_i), EC 3.5.4.9, 6.3.4.3
   H2O + (6R)-5,10-methenyltetrahydrofolate ⇌ H(+) + 10-formyltetrahydrofolate(2-)  (intracellular)
   Genes: ELI_0374 or MetaCyc_GH0C_372_MONOMER

16. Formate:tetrahydrofolate ligase (ADP-forming) (MNXR2319_i), EC 3.5.4.9, 6.3.4.3
   ATP + formate + (6S)-5,6,7,8-tetrahydrofolate ⇌ 10-formyltetrahydrofolate(2-) + ADP + phosphate  (intracellular)
   Genes: ELI_0372 or ELI_1203 or ELI_1204 or ELI_1714 or MetaCyc_GH0C_371_MONOMER

17. 10-Formyltetrahydrofolate amidohydrolase (MNXR2317_i), EC 3.5.1.10
   H2O + 10-formyltetrahydrofolate(2-) ⇌ H(+) + formate + (6S)-5,6,7,8-tetrahydrofolate  (intracellular)

18. 5,10-Methylenetetrahydrofolate:D-alanine 2-hydroxymethyltransferase (MNXR14750_i), EC 2.1.2.7
   D-alanine zwitterion + (6R)-5,10-methylenetetrahydrofolate + H2O ⇌ 2-methylserine zwitterion + (6S)-5,6,7,8-tetrahydrofolate  (intracellular)
   Genes: ELI_0269 or ELI_0878 or ELI_3291

19. 5-Formiminotetrahydrofolate:glycine N-formiminotransferase (MNXR6198_i), EC 2.1.2.4
   glycine + 5-formimidoyltetrahydrofolate(2-) ⇌ N-formimidoylglycine zwitterion + (6S)-5,6,7,8-tetrahydrofolate  (intracellular)
   Genes: MetaCyc_GH0C_4183_MONOMER

20. 5,10-methylenetetrahydrofolate:NAD+ oxidoreductase (MNXR3643_i), EC 1.5.1.15, 1.5.1.5
   (6R)-5,10-methylenetetrahydrofolate + NAD(+) ⇌ NADH(2-) + (6R)-5,10-methenyltetrahydrofolate  (intracellular)
   Genes: ELI_0374 or MetaCyc_GH0C_373_MONOMER

21. 5,10-methylenetetrahydrofolate:NADP+ oxidoreductase (MNXR3642_i), EC 1.5.1.5
   (6R)-5,10-methylenetetrahydrofolate + NADP(+) ⇌ (6R)-5,10-methenyltetrahydrofolate + NADPH  (intracellular)
   Genes: ELI_0374 or MetaCyc_GH0C_373_MONOMER

22. 5-Formyltetrahydrofolate cyclo-ligase (ADP-forming) (MNXR55443_i), EC 6.3.3.2
   H(+) + ATP + 5-Formyltetrahydrofolate ⇌ H(+) + (6R)-5,10-methenyltetrahydrofolate + ADP + phosphate  (intracellular)
   Genes: ELI_0737

23. S-Aminomethyldihydrolipoylprotein:(6S)-tetrahydrofolate aminomethyltransferase (ammonia-forming) (MNXR55428_i), EC 2.1.2.10
   H2O + (6R)-5,10-methenyltetrahydrofolate ⇌ H(+) + 5-Formyltetrahydrofolate  (intracellular)
   Genes: ELI_0269

24. 5-Formiminotetrahydrofolate ammonia-lyase (cyclizing) (MNXR2315_i), EC 4.3.1.4
   2 H(+) + 5-formimidoyltetrahydrofolate(2-) ⇌ NH4(+) + (6R)-5,10-methenyltetrahydrofolate  (intracellular)
   Genes: MetaCyc_GH0C_372_MONOMER

Genes: ELI_1203, ELI_0372, ELI_1204, ELI_1714, MetaCyc_GH0C_1202_MONOMER, ELI_3381, ELI_0878, ELI_3291, ELI_0269, MetaCyc_GH0C_876_MONOMER, MetaCyc_GH0C_2163_MONOMER, MetaCyc_GH0C_3356_MONOMER, ELI_0371, ELI_2005, ELI_3641, ELI_3713, MetaCyc_GH0C_2000_MONOMER, MetaCyc_GH0C_3735_MONOMER, MetaCyc_GH0C_3743_MONOMER, MetaCyc_GH0C_3745_MONOMER, ELI_2371, MetaCyc_GH0C_375_MONOMER, MetaCyc_GH0C_2367_MONOMER, ELI_0374, MetaCyc_GH0C_372_MONOMER, MetaCyc_GH0C_373_MONOMER, ELI_0737, ELI_3328, MetaCyc_GH0C_371_MONOMER, MetaCyc_GH0C_4183_MONOMER